Cardiolipin Biosynthesis CL(i-12:0/i-24:0/a-15:0/i-12:0) (SMP0054658, PW055566)

Organism: Homo sapiens
Category: Disease

Description
Cardiolipin (CL) is an important component of the inner mitochondrial membrane where it constitutes about 20% of the total lipid composition. It is essential for the optimal function of numerous enzymes that are involved in mitochondrial energy metabolism. (Wikipedia) Cardiolipin biosynthesis occurs mainly in the mitochondria, but there also exists an alternative synthesis route for CDP-diacylglycerol that takes place in the endoplasmic reticulum. This second route may supplement this pathway. All membrane-localized enzymes are coloured dark green in the image. First, dihydroxyacetone phosphate (or glycerone phosphate) from glycolysis is used by the cytosolic enzyme glycerol-3-phosphate dehydrogenase [NAD(+)] to synthesize sn-glycerol 3-phosphate. Second, the mitochondrial outer membrane enzyme glycerol-3-phosphate acyltransferase esterifies an acyl-group to the sn-1 position of sn-glycerol 3-phosphate to form 1-acyl-sn-glycerol 3-phosphate (lysophosphatidic acid or LPA). Third, the enzyme 1-acyl-sn-glycerol-3-phosphate acyltransferase converts LPA into phosphatidic acid (PA or 1,2-diacyl-sn-glycerol 3-phosphate) by esterifying an acyl-group to the sn-2 position of the glycerol backbone. PA is then transferred to the inner mitochondrial membrane to continue cardiolipin synthesis. Fourth, magnesium-dependent phosphatidate cytidylyltransferase catalyzes the conversion of PA into CDP-diacylglycerol. Fifth, CDP-diacylglycerol--glycerol-3-phosphate 3-phosphatidyltransferase synthesizes phosphatidylglycerophosphate (PGP). Sixth, phosphatidylglycerophosphatase and protein-tyrosine phosphatase dephosphorylates PGP to form phosphatidylglycerol (PG). Last, cardiolipin synthase catalyzes the synthesis of cardiolipin by transferring a phosphatidyl group from a second CDP-diacylglycerol to PG. It requires a divalent metal cation cofactor. Newly synthesized cardiolipins undergo remodeling, a process carried out by the enzyme tafazzin. A mutated tafazzin gene disrupts this post-synthetic remodeling and causes Barth syndrome (BTHS), an X-linked human disease (PMID: 16973164). BTHS patients seem to lack acyl specificity and consequently, many potential cardiolipin species can exist (PMID: 16226238).

Proteins
Phosphatidate cytidylyltransferase 2 (CDS2, O95674); Cardiolipin synthase (CRLS1, Q9UJA2); CDP-diacylglycerol--glycerol-3-phosphate 3-phosphatidyltransferase, mitochondrial (PGS1, Q32NB8); Glycerol-3-phosphate acyltransferase 1, mitochondrial (GPAM, Q9HCL2); Glycerol-3-phosphate dehydrogenase [NAD(+)], cytoplasmic (GPD1, P21695); Phosphatidylglycerophosphatase and protein-tyrosine phosphatase 1 (PTPMT1, Q8WUK0); 1-acyl-sn-glycerol-3-phosphate acyltransferase epsilon (AGPAT5, Q9NUQ2)

Metabolites
CDP-DG(a-15:0/i-12:0); CDP-DG(i-12:0/i-24:0); CL(i-12:0/i-24:0/a-15:0/i-12:0); Coenzyme A; Cytidine monophosphate; Cytidine triphosphate; Dihydroxyacetone phosphate; Glycerol 3-phosphate; Hydrogen Ion; Isododecanoyl-CoA; Isotetracosanoyl-CoA; LPA(i-12:0/0:0); NAD; NADH; PA(i-12:0/i-24:0); PG(i-12:0/i-24:0); PGP(i-12:0/i-24:0); Phosphate; Pyrophosphate; Water

Steps
1. NADH + Dihydroxyacetone phosphate + Hydrogen Ion => NAD + Glycerol 3-phosphate; catalysed by Glycerol-3-phosphate dehydrogenase [NAD(+)], cytoplasmic (GPD1)
2. Isododecanoyl-CoA + Glycerol 3-phosphate => Coenzyme A + LPA(i-12:0/0:0); catalysed by Glycerol-3-phosphate acyltransferase 1, mitochondrial (GPAM)
3. LPA(i-12:0/0:0) + Isotetracosanoyl-CoA => Coenzyme A + PA(i-12:0/i-24:0); catalysed by 1-acyl-sn-glycerol-3-phosphate acyltransferase epsilon (AGPAT5)
4. PA(i-12:0/i-24:0) + Cytidine triphosphate => CDP-DG(i-12:0/i-24:0) + Pyrophosphate; catalysed by Phosphatidate cytidylyltransferase 2 (CDS2); EC 2.7.7.41
5. CDP-DG(i-12:0/i-24:0) + Glycerol 3-phosphate => Cytidine monophosphate + PGP(i-12:0/i-24:0); catalysed by CDP-diacylglycerol--glycerol-3-phosphate 3-phosphatidyltransferase, mitochondrial (PGS1); EC 2.7.8.5
6. Water + PGP(i-12:0/i-24:0) => PG(i-12:0/i-24:0) + Phosphate; catalysed by Phosphatidylglycerophosphatase and protein-tyrosine phosphatase 1 (PTPMT1)
7. PG(i-12:0/i-24:0) + CDP-DG(a-15:0/i-12:0) => Cytidine monophosphate + CL(i-12:0/i-24:0/a-15:0/i-12:0); catalysed by Cardiolipin synthase (CRLS1)

Linked pathways
Glycolysis via Dihydroxyacetone phosphate

References
PMID 16678169, PMID 21173190, PMID 22409430, PMID 18238778, PMID 16460752, PMID 24549054, PMID 7772607, PMID 14702039, PMID 17974005